Biopterin metabolism in Homo sapiens
Subsystem of HS_578T (SysBioChalmers/EnzymeConstrained_humanModels), a genome-scale metabolic model of Homo sapiens. It holds 25 reactions and 6 genes.

- GTP + H2O => 6-[(1S,2R)-1,2-dihydroxy-3-triphosphooxypropyl]-7,8-dihydropterin + formate + H+ in the cytosol. HMR_4160 (EC 3.5.4.16), encoded by GCH1. PMID 10727395.
- 6-[(1S,2R)-1,2-dihydroxy-3-triphosphooxypropyl]-7,8-dihydropterin => 6-pyruvoyltetrahydropterin + triphosphate in the cytosol. HMR_4163 (EC 4.2.3.12), encoded by PTS. PMID 7493990.
- 6-pyruvoyltetrahydropterin + 2 H+ + 2 NADPH <=> 2 NADP+ + tetrahydrobiopterin in the cytosol. HMR_4165 (EC 1.1.1.153), encoded by SPR.
- dihydrobiopterin + H+ + NADPH <=> NADP+ + tetrahydrobiopterin in the cytosol. HMR_4523 (EC 1.5.1.34), encoded by QDPR. PMID 7317032.
- 6-pyruvoyltetrahydropterin + H+ + NADPH => 6-lactoyl-5,6,7,8-tetrahydropterin + NADP+ in the cytosol. HMR_4166 (EC 1.1.1.153, 1.1.1.220), encoded by SPR. PMID 1883349, 2511841.
- 6-lactoyl-5,6,7,8-tetrahydropterin + H+ + NADPH => NADP+ + tetrahydrobiopterin in the cytosol. HMR_4167 (EC 1.1.1.153), encoded by SPR. PMID 1883349.
- 6-[(1S,2R)-1,2-dihydroxy-3-triphosphooxypropyl]-7,8-dihydropterin + 3 H2O => dihydroneopterin + 2 H+ + 3 Pi in the cytosol. 2-Amino-4-Hydroxy-6- (Erythro-1, 2, 3-Trihydroxypropyl) Dihydropteridine Triphosphate Phosphohydrolase (Alkaline Optimum) (EC 3.1.3.1), encoded by ALPL. PMID 1730777.
- 2,5-diamino-6-(5-triphosphoryl-3,4-trihydroxy-2-oxopentyl)-amino-4-oxopyrimidine <=> 6-[(1S,2R)-1,2-dihydroxy-3-triphosphooxypropyl]-7,8-dihydropterin + H2O in the cytosol. HMR_4817 (EC 3.5.4.16), encoded by GCH1. PMID 10727395.
- 2,5-diaminopyrimidine nucleoside triphosphate + formate + H+ <=> formamidopyrimidine nucleoside triphosphate + H2O in the cytosol. HMR_4833 (EC 3.5.4.16), encoded by GCH1. PMID 10727395.
- GTP + H2O => 6-[(1S,2R)-1,2-dihydroxy-3-triphosphooxypropyl]-7,8-dihydropterin + formate + H+ in the nucleus. HMR_4162 (EC 3.5.4.16), encoded by GCH1. PMID 10727395.
- 2,5-diamino-6-(5-triphosphoryl-3,4-trihydroxy-2-oxopentyl)-amino-4-oxopyrimidine <=> 6-[(1S,2R)-1,2-dihydroxy-3-triphosphooxypropyl]-7,8-dihydropterin + H2O in the nucleus. HMR_4818 (EC 3.5.4.16), encoded by GCH1. PMID 10727395.
- 6-[(1S,2R)-1,2-dihydroxy-3-triphosphooxypropyl]-7,8-dihydropterin => 6-pyruvoyltetrahydropterin + triphosphate in the nucleus. HMR_8738 (EC 4.2.3.12), encoded by PTS.
- 6-pyruvoyltetrahydropterin + 2 H+ + 2 NADPH => 2 NADP+ + tetrahydrobiopterin in the nucleus. HMR_8739 (EC 1.1.1.153), encoded by SPR.
- 2,5-diaminopyrimidine nucleoside triphosphate + formate + H+ <=> formamidopyrimidine nucleoside triphosphate + H2O in the nucleus. HMR_4834 (EC 3.5.4.16), encoded by GCH1. PMID 10727395.
- GTP + H2O => formamidopyrimidine nucleoside triphosphate in the cytosol. HMR_4169 (EC 3.5.4.16), encoded by GCH1. PMID 10727395.
- GTP + H2O => formamidopyrimidine nucleoside triphosphate in the nucleus. HMR_4170 (EC 3.5.4.16), encoded by GCH1. PMID 10727395.
- 4alpha-hydroxytetrahydrobiopterin <=> H2O + O2-4a-cyclic-tetrahydrobiopterin in the cytosol. HMR_4539 (EC 4.2.1.96), encoded by PCBD1. PMID 10727395, 8921004.
- O2-4a-cyclic-tetrahydrobiopterin <=> quinonoid dihydrobiopterin in the cytosol. HMR_4541 (EC 4.2.1.96), encoded by PCBD1.
- 4alpha-hydroxytetrahydrobiopterin <=> H2O + quinonoid dihydrobiopterin in the cytosol. HMR_4543 (EC 4.2.1.96), encoded by PCBD1. PMID 1988938, 1355046, 10727395.
- 4alpha-hydroxytetrahydrobiopterin <=> H2O + O2-4a-cyclic-tetrahydrobiopterin in the nucleus. HMR_4540 (EC 4.2.1.96), encoded by PCBD1. PMID 10727395, 8921004.
- O2-4a-cyclic-tetrahydrobiopterin <=> quinonoid dihydrobiopterin in the nucleus. HMR_4542 (EC 4.2.1.96), encoded by PCBD1. PMID 8921004.
- 4alpha-hydroxytetrahydrobiopterin <=> H2O + quinonoid dihydrobiopterin in the nucleus. HMR_4544 (EC 4.2.1.96), encoded by PCBD1. PMID 1988938, 1355046, 10727395.
- 2,5-diamino-6-(5-triphosphoryl-3,4-trihydroxy-2-oxopentyl)-amino-4-oxopyrimidine <=> 2,5-diaminopyrimidine nucleoside triphosphate in the cytosol. HMR_4835 (EC 3.5.4.16), encoded by GCH1. PMID 10727395.
- 2,5-diamino-6-(5-triphosphoryl-3,4-trihydroxy-2-oxopentyl)-amino-4-oxopyrimidine <=> 2,5-diaminopyrimidine nucleoside triphosphate in the nucleus. HMR_4836 (EC 3.5.4.16), encoded by GCH1. PMID 10727395.
- 4alpha-hydroxytetrahydrobiopterin => dihydrobiopterin + H2O in the cytosol. HMR_8538 (EC 4.2.1.96), encoded by PCBD1.